AGORA2 Salmonella enterica subsp enterica serovar Newport str CVM 19567: Aminobenzoate degradation
Organism: Salmonella enterica subsp enterica serovar Newport str CVM 19567
9 reactions and 11 genes.

- 4-hydroxybenzoate + proton ⇌ Carbon dioxide + Phenol in the cytosol. 4 hydroxybenzoate carboxy lyase phenol forming, encoded by SEEN567_RS24500. MetaNetX MNXR7063.
- Aryl dialkyl phosphate + Water ⇌ Dialkyl phosphate + proton + Phenol in the cytosol. Aryl dialkyl phosphate hydrolase, encoded by WP_001530701.1 or SEEN567_RS41030.
- 4-nitrophenyl phosphate(2-) + Water → proton + hydrogenphosphate + 4-Hydroxynitrobenzene, p-Nitrophenol in the cytosol. 4-Nitrophenyl phosphate phosphohydrolase (EC 3.1.3.1, 3.1.3.2, 3.1.3.41), encoded by WP_000217910.1 or WP_000985571.1 or WP_031606651.1. MetaNetX MNXR6332.
- anthranilate + ATP ⇌ N-Adenylylanthranilate + Diphosphate in the cytosol. ATP:anthranilate N-adenylyltransferase, encoded by SEEN567_RS36285.
- 4-Aminobenzoate + 2 proton + Nicotinamide adenine dinucleotide phosphate - reduced + O2 → 4-Aminophenol + Carbon dioxide + Water + Nicotinamide adenine dinucleotide phosphate in the cytosol. 4-aminobenzoate,NADPH:oxygen oxidoreductase (1-hydroxylating, decarboxylating), encoded by SEEN567_RS34785.
- 4-Aminobenzoate + 2 proton + Nicotinamide adenine dinucleotide - reduced + O2 → 4-Aminophenol + Carbon dioxide + Water + Nicotinamide adenine dinucleotide in the cytosol. 4-aminobenzoate,NADH:oxygen oxidoreductase (1-hydroxylating, decarboxylating), encoded by SEEN567_RS34785.
- Benzamide + Water → benzoate + Ammonium in the cytosol. Acylamide aminohydrolase (EC 3.5.1.4), encoded by SEEN567_RS41635. MetaNetX MNXR93869.
- Dihydrophloroglucinol + Water ⇌ 3-Hydroxy-5-oxohexanoate + proton in the cytosol. Dihydrophloroglucinol hydrolase, encoded by SEEN567_RS27625.
- Benzaldehyde cyanohydrin ⇌ Benzaldehyde + hydrogen cyanide in the cytosol. Mandelonitrile benzaldehyde-lyase, encoded by WP_001186140.1.